Microbial metabolism in diverse environments - Bacteroides thetaiotaomicron VPI-5482
KEGG pathway bth01120
Organism: Bacteroides thetaiotaomicron VPI-5482 (Prokaryotes > Bacteria > Bacteroidota > Bacteroides)
The steps and any description are KEGG's general ones. This genome's genes are matched to them by orthology.
Class: Pathway map

## Pentose phosphate pathway (Pentose phosphate cycle) (module M00004, complete in this genome)
1) beta-D-Glucose 6-phosphate <=> D-Glucono-1,5-lactone 6-phosphate. beta-D-Glucose 6-phosphate + NADP+ <=> D-Glucono-1,5-lactone 6-phosphate + NADPH + H+ (R02736, EC 1.1.1.363, 1.1.1.49). Catalysed by glucose-6-phosphate 1-dehydrogenase: BT_1221. Alternatively: beta-D-Glucose 6-phosphate + NAD+ <=> D-Glucono-1,5-lactone 6-phosphate + NADH + H+ (R10907, EC 1.1.1.363). Catalysed by glucose-6-phosphate 1-dehydrogenase: BT_1221.
2) D-Glucono-1,5-lactone 6-phosphate <=> 6-Phospho-D-gluconate. D-Glucono-1,5-lactone 6-phosphate + H2O <=> 6-Phospho-D-gluconate (R02035, EC 3.1.1.31). Catalysed by 6-phosphogluconolactonase: BT_1220; 6-phosphogluconolactonase: BT_1122, BT_4399.
3) 6-Phospho-D-gluconate <=> D-Ribulose 5-phosphate. 6-Phospho-D-gluconate + NADP+ <=> D-Ribulose 5-phosphate + CO2 + NADPH + H+ (R01528, EC 1.1.1.44). Catalysed by 6-phosphogluconate dehydrogenase: BT_1222. Alternatively: 6-Phospho-D-gluconate + NAD+ <=> D-Ribulose 5-phosphate + CO2 + NADH + H+ (R10221, EC 1.1.1.343). Catalysed by 6-phosphogluconate dehydrogenase: BT_1222.
4) D-Ribulose 5-phosphate <=> D-Xylulose 5-phosphate (R01529, EC 5.1.3.1). Catalysed by ribulose-phosphate 3-epimerase: BT_3946.
5) From the product of step 3: D-Ribulose 5-phosphate <=> D-Ribose 5-phosphate. D-Ribose 5-phosphate <=> D-Ribulose 5-phosphate (R01056, EC 5.3.1.6). Catalysed by ribose 5-phosphate isomerase A: BT_1986; ribose 5-phosphate isomerase B: BT_0346.
6) D-Ribose 5-phosphate + D-Xylulose 5-phosphate <=> Sedoheptulose 7-phosphate + D-Glyceraldehyde 3-phosphate. Sedoheptulose 7-phosphate + D-Glyceraldehyde 3-phosphate <=> D-Ribose 5-phosphate + D-Xylulose 5-phosphate (R01641, EC 2.2.1.1). Catalysed by transketolase: BT_0347.
7) Sedoheptulose 7-phosphate + D-Glyceraldehyde 3-phosphate <=> D-Erythrose 4-phosphate + D-Fructose 6-phosphate (R08575, EC 2.2.1.2). Catalysed by transaldolase: BT_1658.
8) D-Erythrose 4-phosphate + D-Xylulose 5-phosphate <=> D-Fructose 6-phosphate + D-Glyceraldehyde 3-phosphate. D-Fructose 6-phosphate + D-Glyceraldehyde 3-phosphate <=> D-Erythrose 4-phosphate + D-Xylulose 5-phosphate (R01067, EC 2.2.1.1). Catalysed by transketolase: BT_0347.
9) D-Fructose 6-phosphate <=> alpha-D-Glucose 6-phosphate. alpha-D-Glucose 6-phosphate <=> D-Fructose 6-phosphate (R13199, EC 5.3.1.9). Catalysed by glucose-6-phosphate isomerase: BT_2124.
10) alpha-D-Glucose 6-phosphate <=> beta-D-Glucose 6-phosphate (R02739, EC 5.3.1.9). Catalysed by glucose-6-phosphate isomerase: BT_2124.

## Galacturonate degradation, bacteria, galacturonate => pyruvate + glyceraldehyde-3P (module M00631, complete in this genome)
1) D-Galacturonate <=> D-Tagaturonate (R01983, EC 5.3.1.12). Catalysed by glucuronate isomerase: BT_0823.
2) D-Tagaturonate <=> D-Altronate. D-Altronate + NAD+ <=> D-Tagaturonate + NADH + H+ (R02555, EC 1.1.1.58). Catalysed by tagaturonate reductase: BT_0825.
3) D-Altronate <=> 2-Dehydro-3-deoxy-D-gluconate. D-Altronate <=> 2-Dehydro-3-deoxy-D-gluconate + H2O (R01540, EC 4.2.1.7). Catalysed by altronate hydrolase: BT_0486.
4) 2-Dehydro-3-deoxy-D-gluconate <=> 2-Dehydro-3-deoxy-6-phospho-D-gluconate. ATP + 2-Dehydro-3-deoxy-D-gluconate <=> ADP + 2-Dehydro-3-deoxy-6-phospho-D-gluconate (R01541, EC 2.7.1.45). Catalysed by 2-dehydro-3-deoxygluconokinase: BT_0488.
5) 2-Dehydro-3-deoxy-6-phospho-D-gluconate <=> Pyruvate + D-Glyceraldehyde 3-phosphate. 2-Dehydro-3-deoxy-6-phospho-D-gluconate <=> D-Glyceraldehyde 3-phosphate + Pyruvate (R05605, EC 4.1.2.14). Catalysed by 2-dehydro-3-deoxyphosphogluconate aldolase / (4S)-4-hydroxy-2-oxoglutarate aldolase: BT_0489.

## Phosphate acetyltransferase-acetate kinase pathway, acetyl-CoA => acetate (module M00579, complete in this genome)
1) Acetyl-CoA <=> Acetyl phosphate. Acetyl-CoA + Orthophosphate <=> CoA + Acetyl phosphate (R00230, EC 2.3.1.8). Catalysed by phosphate acetyltransferase: BT_3692.
2) Acetyl phosphate <=> Acetate. ATP + Acetate <=> ADP + Acetyl phosphate (R00315, EC 2.7.2.1). Catalysed by acetate kinase: BT_3693.

## CAM (Crassulacean acid metabolism), light (module M00169, complete in this genome)
1) (S)-Malate <=> Pyruvate + CO2. (S)-Malate + NADP+ <=> Pyruvate + CO2 + NADPH + H+ (R00216, EC 1.1.1.40). Catalysed by malate dehydrogenase (oxaloacetate-decarboxylating)(NADP+): BT_1969.
2) Pyruvate <=> Phosphoenolpyruvate. ATP + Pyruvate + Orthophosphate <=> AMP + Phosphoenolpyruvate + Diphosphate (R00206, EC 2.7.9.1). Catalysed by pyruvate, orthophosphate dikinase: BT_0644.

## Reductive citrate cycle (Arnon-Buchanan cycle) (module M00173, partly present)
1) Acetyl-CoA <=> Pyruvate. 2 Reduced ferredoxin + Acetyl-CoA + CO2 + 2 H+ <=> 2 Oxidized ferredoxin + Pyruvate + CoA (R01196, EC 1.2.7.1, 1.2.7.11). Catalysed by 2-oxoglutarate/2-oxoacid ferredoxin oxidoreductase subunit alpha: BT_0331, BT_2836; 2-oxoglutarate/2-oxoacid ferredoxin oxidoreductase subunit beta: BT_0330, BT_2837; pyruvate-ferredoxin/flavodoxin oxidoreductase: BT_1747. Alternatively: Pyruvate + CoA + Oxidized flavodoxin <=> Acetyl-CoA + CO2 + Reduced flavodoxin (R10866, EC 1.2.8.1). Catalysed by pyruvate-ferredoxin/flavodoxin oxidoreductase: BT_1747.
2) Pyruvate <=> Phosphoenolpyruvate. Reaction R00206 (BT_0644), as in step 2 of module M00169.
3) Phosphoenolpyruvate <=> Oxaloacetate. Reaction R00345. No gene is listed for this step.
* Alternative to steps 2-3: Pyruvate <=> Oxaloacetate. ATP + Pyruvate + HCO3- <=> ADP + Orthophosphate + Oxaloacetate (R00344, EC 6.4.1.1). Catalysed by pyruvate carboxylase subunit B: BT_1196, BT_1697.
4) Oxaloacetate <=> (S)-Malate. (S)-Malate + NAD+ <=> Oxaloacetate + NADH + H+ (R00342, EC 1.1.1.37). Catalysed by malate dehydrogenase: BT_2510, BT_3911.
5) (S)-Malate <=> Fumarate. (S)-Malate <=> Fumarate + H2O (R01082, EC 4.2.1.2). Catalysed by fumarate hydratase, class I: BT_2256.
6) Fumarate <=> Succinate. Quinone + Succinate <=> Hydroquinone + Fumarate (R02164, EC 1.3.5.1). Catalysed by succinate dehydrogenase flavoprotein subunit: BT_3054; succinate dehydrogenase iron-sulfur subunit: BT_3055; succinate dehydrogenase cytochrome b subunit: BT_3053.
7) Succinate <=> Succinyl-CoA. ATP + Succinate + CoA <=> ADP + Orthophosphate + Succinyl-CoA (R00405, EC 6.2.1.5). Catalysed by succinyl-CoA synthetase alpha subunit: BT_0787; succinyl-CoA synthetase beta subunit: BT_0788.
8) Succinyl-CoA <=> 2-Oxoglutarate. 2 Reduced ferredoxin + Succinyl-CoA + CO2 + 2 H+ <=> 2 Oxidized ferredoxin + 2-Oxoglutarate + CoA (R01197, EC 1.2.7.11, 1.2.7.3). Catalysed by 2-oxoglutarate/2-oxoacid ferredoxin oxidoreductase subunit alpha: BT_0331, BT_2836; 2-oxoglutarate/2-oxoacid ferredoxin oxidoreductase subunit beta: BT_0330, BT_2837; 2-oxoglutarate ferredoxin oxidoreductase subunit delta: BT_0333; 2-oxoglutarate ferredoxin oxidoreductase subunit gamma: BT_0329.
9) 2-Oxoglutarate <=> Isocitrate. Isocitrate + NADP+ <=> 2-Oxoglutarate + CO2 + NADPH + H+ (R00267, EC 1.1.1.42). Catalysed by isocitrate dehydrogenase: BT_2071.
10) Isocitrate <=> cis-Aconitate. Isocitrate <=> cis-Aconitate + H2O (R01900, EC 4.2.1.3). Catalysed by aconitate hydratase: BT_2072.
11) cis-Aconitate <=> Citrate. Citrate <=> cis-Aconitate + H2O (R01325, EC 4.2.1.3). Catalysed by aconitate hydratase: BT_2072.
12) Citrate <=> (3S)-Citryl-CoA. Reaction R01322. No gene is listed for this step.
13) (3S)-Citryl-CoA <=> Oxaloacetate + Acetyl-CoA. Reaction R00354. No gene is listed for this step.

## Reductive pentose phosphate cycle (Calvin cycle) (module M00165, partly present)
1) CO2 + D-Ribulose 1,5-bisphosphate <=> 3-Phospho-D-glycerate. Reaction R00024. No gene is listed for this step.
2) 3-Phospho-D-glycerate <=> 3-Phospho-D-glyceroyl phosphate. ATP + 3-Phospho-D-glycerate <=> ADP + 3-Phospho-D-glyceroyl phosphate (R01512, EC 2.7.2.3). Catalysed by phosphoglycerate kinase: BT_1672.
3) 3-Phospho-D-glyceroyl phosphate <=> D-Glyceraldehyde 3-phosphate. D-Glyceraldehyde 3-phosphate + Orthophosphate + NAD+ <=> 3-Phospho-D-glyceroyl phosphate + NADH + H+ (R01061, EC 1.2.1.12). Catalysed by glyceraldehyde 3-phosphate dehydrogenase (phosphorylating): BT_4263.
4) D-Glyceraldehyde 3-phosphate <=> Glycerone phosphate (R01015, EC 5.3.1.1). Catalysed by triosephosphate isomerase (TIM): BT_3929.
5) D-Glyceraldehyde 3-phosphate + Glycerone phosphate <=> D-Fructose 1,6-bisphosphate. D-Fructose 1,6-bisphosphate <=> Glycerone phosphate + D-Glyceraldehyde 3-phosphate (R01068, EC 4.1.2.13). Catalysed by fructose-bisphosphate aldolase, class II: BT_1691; fructose-bisphosphate aldolase, class I: BT_1106, BT_1659.
6) D-Fructose 1,6-bisphosphate <=> D-Fructose 6-phosphate. D-Fructose 1,6-bisphosphate + H2O <=> D-Fructose 6-phosphate + Orthophosphate (R00762, EC 3.1.3.11). Catalysed by fructose-1,6-bisphosphatase III: BT_1228.
7) D-Fructose 6-phosphate + D-Glyceraldehyde 3-phosphate <=> D-Erythrose 4-phosphate + D-Xylulose 5-phosphate. Reaction R01067 (BT_0347), as in step 8 of module M00004.
8) D-Erythrose 4-phosphate + Glycerone phosphate <=> Sedoheptulose 1,7-bisphosphate. Sedoheptulose 1,7-bisphosphate <=> Glycerone phosphate + D-Erythrose 4-phosphate (R01829, EC 4.1.2.13). Catalysed by fructose-bisphosphate aldolase, class II: BT_1691; fructose-bisphosphate aldolase, class I: BT_1106, BT_1659.
9) From the product of step 7: D-Erythrose 4-phosphate + D-Fructose 6-phosphate <=> Sedoheptulose 7-phosphate + D-Glyceraldehyde 3-phosphate. Reaction R08575 (BT_1658), as in step 7 of module M00004.
10) From the product of step 8: Sedoheptulose 1,7-bisphosphate <=> Sedoheptulose 7-phosphate. Reaction R01845. No gene is listed for this step.
11) Sedoheptulose 7-phosphate + D-Glyceraldehyde 3-phosphate <=> D-Ribose 5-phosphate + D-Xylulose 5-phosphate. Reaction R01641 (BT_0347), as in step 6 of module M00004.
12) D-Ribose 5-phosphate <=> D-Ribulose 5-phosphate. Reaction R01056 (BT_1986, BT_0346), as in step 5 of module M00004.
13) From the product of step 11: D-Xylulose 5-phosphate <=> D-Ribulose 5-phosphate. Reaction R01529 (BT_3946), as in step 4 of module M00004.
14) D-Ribulose 5-phosphate <=> D-Ribulose 1,5-bisphosphate. Reaction R01523. No gene is listed for this step.

## Further reactions
* Acetyl-CoA <=> Malonyl-CoA. ATP + Acetyl-CoA + HCO3- <=> ADP + Orthophosphate + Malonyl-CoA (R00742, EC 6.4.1.2). Catalysed by acetyl-CoA carboxylase, biotin carboxylase subunit: BT_1449, BT_1915.
* Propanoyl-CoA <=> (S)-Methylmalonyl-CoA. ATP + Propanoyl-CoA + HCO3- <=> ADP + Orthophosphate + (S)-Methylmalonyl-CoA (R01859, EC 6.4.1.3). Catalysed by propionyl-CoA carboxylase beta subunit: BT_1450, BT_1917.
* (S)-Methylmalonyl-CoA <=> (R)-Methylmalonyl-CoA. (R)-Methylmalonyl-CoA <=> (S)-Methylmalonyl-CoA (R02765, EC 5.1.99.1). Catalysed by methylmalonyl-CoA/ethylmalonyl-CoA epimerase: BT_1685.
* (R)-Methylmalonyl-CoA <=> Succinyl-CoA (R00833, EC 5.4.99.2). Catalysed by methylmalonyl-CoA mutase: BT_2090, BT_2091.
* (2S)-Ethylmalonyl-CoA <=> (2R)-Ethylmalonyl-CoA (R09979, EC 5.1.99.1). Catalysed by methylmalonyl-CoA/ethylmalonyl-CoA epimerase: BT_1685.
* Oxaloacetate + Acetyl-CoA <=> Citrate. Citrate + CoA <=> Acetyl-CoA + H2O + Oxaloacetate (R00351, EC 2.3.3.1, 2.3.3.5). Catalysed by citrate synthase: BT_2070.
* Isocitrate <=> Oxalosuccinate. Isocitrate + NADP+ <=> Oxalosuccinate + NADPH + H+ (R01899, EC 1.1.1.42). Catalysed by isocitrate dehydrogenase: BT_2071.
* Oxalosuccinate <=> 2-Oxoglutarate. Oxalosuccinate <=> 2-Oxoglutarate + CO2 (R00268, EC 1.1.1.42). Catalysed by isocitrate dehydrogenase: BT_2071.
* 2-Oxoglutarate <=> L-Glutamate. L-Glutamate + NADP+ + H2O <=> 2-Oxoglutarate + Ammonia + NADPH + H+ (R00248, EC 1.4.1.13, 1.4.1.4). Catalysed by glutamate dehydrogenase (NADP+): BT_1970, BT_1973; glutamate synthase (NADPH) large chain: BT_0553; glutamate synthase (NADPH) small chain: BT_0552, BT_4310.
* Glycine <=> L-Serine. 5,10-Methylenetetrahydrofolate + Glycine + H2O <=> Tetrahydrofolate + L-Serine (R00945, EC 2.1.2.1). Catalysed by glycine hydroxymethyltransferase: BT_0738.
* Hydroxypyruvate <=> D-Glycerate. D-Glycerate + NAD+ <=> Hydroxypyruvate + NADH + H+ (R01388, EC 1.1.1.29). Catalysed by glycerate dehydrogenase: BT_1207.
* D-Glycerate <=> 2-Phospho-D-glycerate. D-Glycerate + ATP <=> 2-Phospho-D-glycerate + ADP (R08572, EC 2.7.1.165). Catalysed by glycerate 2-kinase: BT_1437.
* 2-Phospho-D-glycerate <=> Phosphoenolpyruvate. 2-Phospho-D-glycerate <=> Phosphoenolpyruvate + H2O (R00658, EC 4.2.1.11). Catalysed by enolase 1/2/3: BT_4572.
* Phenylacetic acid <=> Phenylacetyl-CoA. ATP + Phenylacetic acid + CoA <=> AMP + Diphosphate + Phenylacetyl-CoA (R02539, EC 6.2.1.30). Catalysed by phenylacetate-CoA ligase: BT_0571.
* Acetate <=> Acetyl-CoA. ATP + Acetate + CoA <=> AMP + Diphosphate + Acetyl-CoA (R00235, EC 6.2.1.1). Catalysed by acetyl-CoA synthetase: BT_3755.
* Formate + Tetrahydrofolate <=> 10-Formyltetrahydrofolate. Tetrahydrofolate + Formate + ATP <=> ADP + Orthophosphate + 10-Formyltetrahydrofolate (R00943, EC 6.3.4.3). Catalysed by formate--tetrahydrofolate ligase: BT_0737.
* 10-Formyltetrahydrofolate <=> 5,10-Methenyltetrahydrofolate. 5,10-Methenyltetrahydrofolate + H2O <=> 10-Formyltetrahydrofolate + H+ (R01655, EC 3.5.4.9). Catalysed by methylenetetrahydrofolate dehydrogenase (NADP+) / methenyltetrahydrofolate cyclohydrolase: BT_1607.
* 5,10-Methenyltetrahydrofolate <=> 5,10-Methylenetetrahydrofolate. 5,10-Methylenetetrahydrofolate + NADP+ <=> 5,10-Methenyltetrahydrofolate + NADPH (R01220, EC 1.5.1.5). Catalysed by methylenetetrahydrofolate dehydrogenase (NADP+) / methenyltetrahydrofolate cyclohydrolase: BT_1607.
* 5,10-Methylenetetrahydrofolate <=> 5-Methyltetrahydrofolate. 5-Methyltetrahydrofolate + NAD+ <=> 5,10-Methylenetetrahydrofolate + NADH + H+ (R07168, EC 1.5.1.54). Catalysed by methylenetetrahydrofolate reductase (NADH): BT_3821.
* (2R)-3-Sulfolactate <=> 3-Sulfopyruvate. (2R)-3-Sulfolactate + NAD+ <=> 3-Sulfopyruvate + NADH + H+ (R07136, EC 1.1.1.37). Catalysed by malate dehydrogenase: BT_2510, BT_3911.
* L-Aspartate <=> 4-Phospho-L-aspartate. ATP + L-Aspartate <=> ADP + 4-Phospho-L-aspartate (R00480, EC 2.7.2.4). Catalysed by aspartate kinase: BT_1375, BT_1901; bifunctional aspartokinase / homoserine dehydrogenase 1: BT_2403.
* 4-Phospho-L-aspartate <=> L-Aspartate 4-semialdehyde. L-Aspartate 4-semialdehyde + Orthophosphate + NADP+ <=> 4-Phospho-L-aspartate + NADPH + H+ (R02291, EC 1.2.1.11). Catalysed by aspartate-semialdehyde dehydrogenase: BT_3636.
* L-Ribulose 5-phosphate <=> D-Xylulose 5-phosphate (R05850, EC 5.1.3.4). Catalysed by L-ribulose-5-phosphate 4-epimerase: BT_0353.
* D-Fructose 6-phosphate <=> D-Fructose 1,6-bisphosphate. ATP + D-Fructose 6-phosphate <=> ADP + D-Fructose 1,6-bisphosphate (R00756, EC 2.7.1.11). Catalysed by 6-phosphofructokinase 1: BT_1102, BT_2062; ATP-dependent phosphofructokinase / diphosphate-dependent phosphofructokinase: BT_3356.
* Oxaloacetate <=> Phosphoenolpyruvate. ATP + Oxaloacetate <=> ADP + Phosphoenolpyruvate + CO2 (R00341, EC 4.1.1.49). Catalysed by phosphoenolpyruvate carboxykinase (ATP): BT_2790.
* Sulfate <=> Adenylyl sulfate. ATP + Sulfate <=> Diphosphate + Adenylyl sulfate (R00529, EC 2.7.7.4). Catalysed by sulfate adenylyltransferase subunit 1: BT_0415; sulfate adenylyltransferase subunit 2: BT_0414.
* Adenylyl sulfate <=> 3'-Phosphoadenylyl sulfate. ATP + Adenylyl sulfate <=> ADP + 3'-Phosphoadenylyl sulfate (R00509, EC 2.7.1.25). Catalysed by adenylylsulfate kinase: BT_0413.
* Nitrite <=> Ammonia. Ammonia + 2 H2O + 6 Ferricytochrome c <=> Nitrite + 6 Ferrocytochrome c + 6 H+ (R05712, EC 1.7.2.2). Catalysed by nitrite reductase (cytochrome c-552): BT_1417; cytochrome c nitrite reductase small subunit: BT_1418.
* Thiosulfate <=> Tetrathionate. 2 Thiosulfate + Decylubiquinone <=> Tetrathionate + Decylubiquinol (R07177, EC 1.8.5.2). Catalysed by thiosulfate dehydrogenase (quinone): BT_0515.
* (Z)-But-2-ene-1,2,3-tricarboxylate <=> (2S,3R)-3-Hydroxybutane-1,2,3-tricarboxylate. (2S,3R)-3-Hydroxybutane-1,2,3-tricarboxylate <=> (Z)-But-2-ene-1,2,3-tricarboxylate + H2O (R04425, EC 4.2.1.99). Catalysed by aconitate hydratase A / 2-methylisocitrate dehydratase: BT_2072.
* Acetate <=> Acetyl-CoA. ATP + Acetate + CoA <=> ADP + Acetyl-CoA + Orthophosphate (R00229, EC 6.2.1.13). Catalysed by acetate---CoA ligase (ADP-forming): BT_2924.
* Ethylene glycol <=> Glycolaldehyde. Ethylene glycol + NAD+ <=> Glycolaldehyde + NADH + H+ (R01781, EC 1.1.1.77). Catalysed by lactaldehyde reductase: BT_3767.
* Glycolate <=> Glyoxylate. Glycolate + NAD+ <=> Glyoxylate + NADH + H+ (R00717, EC 1.1.1.29). Catalysed by glycerate dehydrogenase: BT_1207.
* Pyruvate <=> Phosphoenolpyruvate. ATP + Pyruvate <=> ADP + Phosphoenolpyruvate (R00200, EC 2.7.1.40). Catalysed by pyruvate kinase: BT_2841.
* 3-Phosphonopyruvate <=> Phosphonoacetaldehyde. 3-Phosphonopyruvate <=> Phosphonoacetaldehyde + CO2 (R04053, EC 4.1.1.82). Catalysed by phosphonopyruvate decarboxylase: BT_1719.
* Pyruvate <=> Acetyl-CoA. Pyruvate + CoA + NAD+ <=> Acetyl-CoA + CO2 + NADH + H+ (R00209, EC 1.2.1.104). Catalysed by dihydrolipoyl dehydrogenase: BT_0309, BT_3186.
* Pyruvate <=> Acetyl-CoA. Acetyl-CoA + Formate <=> CoA + Pyruvate (R00212, EC 2.3.1.54). Catalysed by formate C-acetyltransferase: BT_4738.
* L-Glutamate <=> L-Glutamine. 2 L-Glutamate + NADP+ <=> L-Glutamine + 2-Oxoglutarate + NADPH + H+ (R00114, EC 1.4.1.13). Catalysed by glutamate synthase (NADPH) large chain: BT_0553; glutamate synthase (NADPH) small chain: BT_0552, BT_4310.
* 2-Oxoglutarate <=> Succinyl-CoA. 2-Oxoglutarate + CoA + NAD+ <=> Succinyl-CoA + CO2 + NADH + H+ (R08549, EC 1.2.1.105). Catalysed by dihydrolipoyl dehydrogenase: BT_0309, BT_3186; 2-oxoglutarate dehydrogenase E2 component (dihydrolipoamide succinyltransferase): BT_0311.
* L-Glutamate <=> 4-Aminobutanoate. L-Glutamate <=> 4-Aminobutanoate + CO2 (R00261, EC 4.1.1.15). Catalysed by glutamate decarboxylase: BT_2570.
* L-Glutamate <=> L-Glutamyl-tRNA(Glu). tRNA(Glu) + L-Glutamate + ATP <=> L-Glutamyl-tRNA(Glu) + Diphosphate + AMP (R05578, EC 6.1.1.17). Catalysed by glutamyl-tRNA synthetase: BT_2748.
* Hydroxymethylbilane <=> Uroporphyrinogen III. Hydroxymethylbilane <=> Uroporphyrinogen III + H2O (R03165, EC 4.2.1.75). Catalysed by uroporphyrinogen-III synthase: BT_3226.
* 3-Phospho-D-glycerate <=> 3-Phosphonooxypyruvate. 3-Phospho-D-glycerate + NAD+ <=> 3-Phosphonooxypyruvate + NADH + H+ (R01513, EC 1.1.1.95). Catalysed by D-3-phosphoglycerate dehydrogenase / 2-oxoglutarate reductase: BT_1152.
* Glycerone phosphate <=> Methylglyoxal. Glycerone phosphate <=> Methylglyoxal + Orthophosphate (R01016, EC 4.2.3.3). Catalysed by methylglyoxal synthase: BT_1098, BT_2150.
* D-Fructose 6-phosphate <=> D-Fructose 1,6-bisphosphate. Diphosphate + D-Fructose 6-phosphate <=> Orthophosphate + D-Fructose 1,6-bisphosphate (R00764, EC 2.7.1.90). Catalysed by diphosphate-dependent phosphofructokinase: BT_0307; ATP-dependent phosphofructokinase / diphosphate-dependent phosphofructokinase: BT_3356.
* D-Ribose 5-phosphate <=> 5-Phospho-alpha-D-ribose 1-diphosphate. ATP + D-Ribose 5-phosphate <=> AMP + 5-Phospho-alpha-D-ribose 1-diphosphate (R01049, EC 2.7.6.1). Catalysed by ribose-phosphate pyrophosphokinase: BT_0748.
* Glutaconyl-1-CoA <=> Crotonoyl-CoA. Glutaconyl-1-CoA <=> Crotonoyl-CoA + CO2 (R03028, EC 1.3.8.6, 7.2.4.5). Catalysed by carboxybiotin decarboxylase: BT_1689, BT_1696, BT_4415; glutaconyl-CoA/methylmalonyl-CoA decarboxylase subunit gamma: BT_1688.
* L-Serine <=> O-Acetyl-L-serine. L-Serine + Acetyl-CoA <=> O-Acetyl-L-serine + CoA (R00586, EC 2.3.1.30). Catalysed by serine O-acetyltransferase: BT_0607, BT_2875, BT_3256.
* Hydrogen sulfide + O-Acetyl-L-serine <=> Acetate + L-Cysteine. O-Acetyl-L-serine + Hydrogen sulfide <=> L-Cysteine + Acetate (R00897, EC 2.5.1.47). Catalysed by cysteine synthase: BT_1852, BT_3080.
* L-Serine <=> 5,10-Methylenetetrahydromethanopterin. L-Serine + 5,6,7,8-Tetrahydromethanopterin <=> 5,10-Methylenetetrahydromethanopterin + Glycine + H2O (R09099, EC 2.1.2.1). Catalysed by glycine hydroxymethyltransferase: BT_0738.
* 2-Phospho-D-glycerate <=> 3-Phospho-D-glycerate (R01518, EC 5.4.2.11, 5.4.2.12). Catalysed by 2,3-bisphosphoglycerate-dependent phosphoglycerate mutase: BT_1105, BT_1660; 2,3-bisphosphoglycerate-independent phosphoglycerate mutase: BT_3419; 2,3-bisphosphoglycerate-independent phosphoglycerate mutase: BT_2402.
* alpha-D-Glucose 6-phosphate <=> beta-D-Fructose 6-phosphate (R02740, EC 5.3.1.9). Catalysed by glucose-6-phosphate isomerase: BT_2124.
* L-Aspartate 4-semialdehyde <=> (2S,4S)-4-Hydroxy-2,3,4,5-tetrahydrodipicolinate. L-Aspartate 4-semialdehyde + Pyruvate <=> (2S,4S)-4-Hydroxy-2,3,4,5-tetrahydrodipicolinate + H2O (R10147, EC 4.3.3.7). Catalysed by 4-hydroxy-tetrahydrodipicolinate synthase: BT_0895, BT_2814.
* Ammonia <=> L-Glutamine. ATP + L-Glutamate + Ammonia <=> ADP + Orthophosphate + L-Glutamine (R00253, EC 6.3.1.2). Catalysed by glutamine synthetase: BT_0543, BT_0785, BT_4339.
* 3'-Phosphoadenylyl sulfate <=> Adenylyl sulfate. 3'-Phosphoadenylyl sulfate + H2O <=> Adenylyl sulfate + Orthophosphate (R00508, EC 3.1.3.7). Catalysed by 3'(2'), 5'-bisphosphate nucleotidase: BT_0411; bifunctional oligoribonuclease and PAP phosphatase NrnA: BT_3948.
* UDP-glucose <=> UDP-glucuronate. UDP-glucose + H2O + 2 NAD+ <=> UDP-glucuronate + 2 NADH + 2 H+ (R00286, EC 1.1.1.22). Catalysed by UDPglucose 6-dehydrogenase: BT_0379, BT_0599, BT_0829, BT_1341.
* O-Phospho-L-serine <=> L-Serine. O-Phospho-L-serine + H2O <=> L-Serine + Orthophosphate (R00582, EC 3.1.3.3). Catalysed by phosphoserine phosphatase: BT_0832.
* (R)-Lactate <=> Pyruvate. (R)-Lactate + NAD+ <=> Pyruvate + NADH + H+ (R00704, EC 1.1.1.28). Catalysed by D-lactate dehydrogenase: BT_1575.
* D-Fructose 1-phosphate <=> Glycerone phosphate. D-Fructose 1-phosphate <=> Glycerone phosphate + D-Glyceraldehyde (R02568, EC 4.1.2.13). Catalysed by fructose-bisphosphate aldolase, class II: BT_1691; fructose-bisphosphate aldolase, class I: BT_1106, BT_1659.
* D-Glucose 1-phosphate <=> alpha-D-Glucose. D-Glucose 1-phosphate + H2O <=> alpha-D-Glucose + Orthophosphate (R00947, EC 3.1.3.10). Catalysed by glucose-1-phosphatase: BT_2542.
* alpha-D-Glucose <=> beta-D-Glucose (R01602, EC 5.1.3.3). Catalysed by aldose 1-epimerase: BT_0356, BT_0372, BT_2849, BT_3529, BT_3532.
* beta-D-Glucose <=> beta-D-Glucose 6-phosphate. ATP + beta-D-Glucose <=> ADP + beta-D-Glucose 6-phosphate (R01600, EC 2.7.1.1, 2.7.1.2). Catalysed by hexokinase: BT_2430; glucokinase: BT_2493, BT_3600, BT_4654.
* alpha-D-Glucose <=> alpha-D-Glucose 6-phosphate. ATP + alpha-D-Glucose <=> ADP + alpha-D-Glucose 6-phosphate (R01786, EC 2.7.1.1, 2.7.1.2). Catalysed by hexokinase: BT_2430; glucokinase: BT_2493, BT_3600, BT_4654.
* D-Glucose 1-phosphate <=> alpha-D-Glucose 6-phosphate (R00959, EC 5.4.2.2). Catalysed by phosphoglucomutase: BT_1548.
* D-Glucuronate <=> D-Fructuronate (R01482, EC 5.3.1.12). Catalysed by glucuronate isomerase: BT_0823.
* Pyridoxamine <=> Pyridoxal. Pyridoxamine + H2O + Oxygen <=> Pyridoxal + Ammonia + Hydrogen peroxide (R01710, EC 1.4.3.5). Catalysed by pyridoxamine 5'-phosphate oxidase: BT_1577.
* Pyridoxine <=> Pyridoxal. Pyridoxine + Oxygen <=> Pyridoxal + Hydrogen peroxide (R01711, EC 1.4.3.5). Catalysed by pyridoxamine 5'-phosphate oxidase: BT_1577.
* O-Phospho-L-homoserine <=> L-Threonine. O-Phospho-L-homoserine + H2O <=> L-Threonine + Orthophosphate (R01466, EC 4.2.3.1). Catalysed by threonine synthase: BT_2401.
* L-Threonine <=> Glycine. L-Threonine <=> Glycine + Acetaldehyde (R00751, EC 4.1.2.48). Catalysed by threonine aldolase: BT_1815.
* L-Homoserine <=> L-Aspartate 4-semialdehyde. L-Homoserine + NAD+ <=> L-Aspartate 4-semialdehyde + NADH + H+ (R01773, EC 1.1.1.3). Catalysed by bifunctional aspartokinase / homoserine dehydrogenase 1: BT_2403.
* L-Homoserine <=> L-Aspartate 4-semialdehyde. L-Homoserine + NADP+ <=> L-Aspartate 4-semialdehyde + NADPH + H+ (R01775, EC 1.1.1.3). Catalysed by bifunctional aspartokinase / homoserine dehydrogenase 1: BT_2403.
* L-Homoserine <=> O-Succinyl-L-homoserine. Succinyl-CoA + L-Homoserine <=> CoA + O-Succinyl-L-homoserine (R01777, EC 2.3.1.46). Catalysed by homoserine O-succinyltransferase/O-acetyltransferase: BT_2413.
* Pectin <=> Pectate. Pectin + n H2O <=> n Methanol + Pectate (R02362, EC 3.1.1.11). Catalysed by pectinesterase: BT_4109, BT_4110.
* L-Rhamnose <=> L-Rhamnulose (R02437, EC 5.3.1.14). Catalysed by L-rhamnose isomerase: BT_3764.
* L-Rhamnulose <=> L-Rhamnulose 1-phosphate. ATP + L-Rhamnulose <=> ADP + L-Rhamnulose 1-phosphate (R03014, EC 2.7.1.5). Catalysed by rhamnulokinase: BT_1275, BT_3763.
* L-Rhamnulose 1-phosphate <=> (S)-Lactaldehyde + Glycerone phosphate. L-Rhamnulose 1-phosphate <=> Glycerone phosphate + (S)-Lactaldehyde (R02263, EC 4.1.2.19). Catalysed by rhamnulose-1-phosphate aldolase: BT_3766.
* LL-2,6-Diaminoheptanedioate <=> meso-2,6-Diaminoheptanedioate (R02735, EC 5.1.1.7). Catalysed by diaminopimelate epimerase: BT_0548.
* meso-2,6-Diaminoheptanedioate <=> L-Lysine. meso-2,6-Diaminoheptanedioate <=> L-Lysine + CO2 (R00451, EC 4.1.1.20). Catalysed by diaminopimelate decarboxylase: BT_1374.
* L-Fucose <=> L-Fuculose (R03163, EC 5.3.1.25, 5.3.1.3). Catalysed by L-fucose/D-arabinose isomerase: BT_1273.
* 2-Carboxy-2,5-dihydro-5-oxofuran-2-acetate <=> 2-Oxo-2,3-dihydrofuran-5-acetate. 2-Carboxy-2,5-dihydro-5-oxofuran-2-acetate <=> 2-Oxo-2,3-dihydrofuran-5-acetate + CO2 (R03470, EC 4.1.1.44). Catalysed by 4-carboxymuconolactone decarboxylase: BT_1393.
* D-Allose 6-phosphate <=> D-Allulose 6-phosphate (R09030, EC 5.3.1.6). Catalysed by ribose 5-phosphate isomerase B: BT_0346.
* 2-Aminoethylphosphonate <=> Phosphonoacetaldehyde. 2-Aminoethylphosphonate + Pyruvate <=> Phosphonoacetaldehyde + L-Alanine (R04152, EC 2.6.1.37). Catalysed by 2-aminoethylphosphonate-pyruvate transaminase: BT_1718.
* O-Phospho-L-serine <=> 3-Phosphonooxypyruvate. O-Phospho-L-serine + 2-Oxoglutarate <=> 3-Phosphonooxypyruvate + L-Glutamate (R04173, EC 2.6.1.52). Catalysed by phosphoserine aminotransferase: BT_1153.
* 2,3,4,5-Tetrahydrodipicolinate <=> (2S,4S)-4-Hydroxy-2,3,4,5-tetrahydrodipicolinate. 2,3,4,5-Tetrahydrodipicolinate + NAD+ + H2O <=> (2S,4S)-4-Hydroxy-2,3,4,5-tetrahydrodipicolinate + NADH + H+ (R04198, EC 1.17.1.8). Catalysed by 4-hydroxy-tetrahydrodipicolinate reductase: BT_3320.
* 2,3,4,5-Tetrahydrodipicolinate <=> (2S,4S)-4-Hydroxy-2,3,4,5-tetrahydrodipicolinate. 2,3,4,5-Tetrahydrodipicolinate + NADP+ + H2O <=> (2S,4S)-4-Hydroxy-2,3,4,5-tetrahydrodipicolinate + NADPH + H+ (R04199, EC 1.17.1.8). Catalysed by 4-hydroxy-tetrahydrodipicolinate reductase: BT_3320.
* N-Succinyl-LL-2,6-diaminoheptanedioate <=> N-Succinyl-2-L-amino-6-oxoheptanedioate. N-Succinyl-LL-2,6-diaminoheptanedioate + 2-Oxoglutarate <=> N-Succinyl-2-L-amino-6-oxoheptanedioate + L-Glutamate (R04475, EC 2.6.1.17). Catalysed by acetylornithine/N-succinyldiaminopimelate aminotransferase: BT_3758.
* D-Mannonate <=> 2-Dehydro-3-deoxy-D-gluconate. D-Mannonate <=> 2-Dehydro-3-deoxy-D-gluconate + H2O (R05606, EC 4.2.1.8). Catalysed by mannonate dehydratase: BT_0129, BT_1432.

## Other genes on the map
* BT_3231: 4-deoxy-L-threo-5-hexosulose-uronate ketol-isomerase [K01815; EC 5.3.1.17]
* BT_4106: 4-deoxy-L-threo-5-hexosulose-uronate ketol-isomerase [K01815; EC 5.3.1.17]
* BT_3081: putative pectin degradation protein [K26933; EC 4.2.99.25]
* BT_1276: Rhamnose mutarotase [K29028; EC 5.1.3.29]
* BT_3666: conserved hypothetical protein [K29028; EC 5.1.3.29]

## Modules complete in this genome
* Pentose phosphate pathway (Pentose phosphate cycle) (M00004)
* Pentose phosphate pathway, oxidative phase, glucose-6P => ribulose-5P (M00006)
* Pentose phosphate pathway, non-oxidative phase, fructose-6P => ribose-5P (M00007)
* Galacturonate degradation, bacteria, galacturonate => pyruvate + glyceraldehyde-3P (M00631)
* Phosphate acetyltransferase-acetate kinase pathway, acetyl-CoA => acetate (M00579)
* CAM (Crassulacean acid metabolism), light (M00169)

## Related pathways
* Glycolysis / Gluconeogenesis; Citrate cycle (TCA cycle); Pentose phosphate pathway; Pentose and glucuronate interconversions; Fructose and mannose metabolism; Ascorbate and aldarate metabolism; Purine metabolism; Glycine, serine and threonine metabolism; Lysine biosynthesis; Lysine degradation; Tyrosine metabolism; Phenylalanine metabolism; Benzoate degradation; Phosphonate and phosphinate metabolism; Inositol phosphate metabolism; Pyruvate metabolism; Glyoxylate and dicarboxylate metabolism; Methane metabolism; Carbon fixation by Calvin cycle; Other carbon fixation pathways; Vitamin B6 metabolism; Nicotinate and nicotinamide metabolism; Nitrogen metabolism; Sulfur metabolism
